dTDP-N-acetylthomosamine biosynthesis in an organism or community that the file does not name
Subsystem of GCA_002925905.1 (dienerlab/2026_strain_course), a genome-scale metabolic model of an organism or community that the file does not name. It holds 4 reactions and 6 genes.

1. dTTP:alpha-D-glucose-1-phosphate thymidylyltransferase (rxn01675_c0), EC 2.7.7.24
   Glucose-1-phosphate + TTP ⇌ PPi + dTDPglucose  (cytosol)
   Genes: PRDB01000002_1_604

2. dTDPglucose 4,6-hydro-lyase (rxn01997_c0), EC 4.2.1.46
   dTDPglucose → H2O + dTDP-4-oxo-6-deoxy-D-glucose  (cytosol)
   Genes: PRDB01000002_1_605

3. dTDP-4-amino-4,6-dideoxy-D-galactose:2-oxoglutarate aminotransferase (rxn03066_c0), EC 2.6.1.59
   2-Oxoglutarate + dTDP-4-amino-4,6-dideoxy-D-galactose ⇌ L-Glutamate + dTDP-4-oxo-6-deoxy-D-glucose  (cytosol)
   Genes: PRDB01000001_1_405

4. dTDP-4-amino-4,6-dideoxy-D-glucose acetyltransferase (rxn11409_c0), EC 2.3.1.39
   Acetyl-CoA + dTDP-4-amino-4,6-dideoxy-D-galactose → H+ + CoA + dTDP-4-acetamido-4,6-dideoxy-D-galactose  (cytosol)
   Genes: PRDB01000001_1_404 or PRDB01000011_1_116 or PRDB01000020_1_55

Genes: PRDB01000002_1_604, PRDB01000002_1_605, PRDB01000001_1_405, PRDB01000001_1_404, PRDB01000011_1_116, PRDB01000020_1_55